Pathway: Folate transport and metabolism - Bacillus velezensis UCMB5033
KEGG pathway bama04981
Organism: Bacillus velezensis UCMB5033 (Prokaryotes > Bacteria > Bacilli > Bacillus)
Genes are placed on KEGG's reference pathway by orthology. The organism may not use every step.
Class: Organismal Systems > Digestive system

Genes:
  yqgN (RBAU_2456): 5-formyltetrahydrofolate cyclo-ligase [K01934; EC 6.3.3.2]
  dfrA (RBAU_1960): dihydrofolate reductase [K00287; EC 1.5.1.3]
  RBAU_2005: Dihydrofolate reductase [K00287; EC 1.5.1.3]
  glyA (RBAU_3542): serine hydroxymethyltransferase [K00600; EC 2.1.2.1]
  thyA (RBAU_0531): Putative thymidylate synthase [K00560; EC 2.1.1.45]
  thyB (RBAU_1961): thymidylate synthase B [K00560; EC 2.1.1.45]
  thyA (RBAU_2006): thymidylate synthase A [K00560; EC 2.1.1.45]
  ybgG (RBAU_0250): homocysteine methylase using (R,S)AdoMet [K00547; EC 2.1.1.10]
